Glycerophospholipid metabolism in Edwardsiella tarda NBRC 105688 (part 2 of 2)
Subsystem of AGORA2 Edwardsiella tarda NBRC 105688, a genome-scale metabolic model of Edwardsiella tarda NBRC 105688, version 2.01. It holds 202 reactions and 61 genes.

- 1-isotetradecanoyl-sn-glycerol 3-phosphate (12-methyl-tridecanoyl, iso-C14) + fa1coa,Iso-C14:0 CoA Isotetradecanoyl-CoA -> CoA + H+ + 1,2-diisotetradecanoyl-sn-glycerol 3-phosphate (12-methyl-tridecanoyl, iso-C14) in the cytosol. isotetradecanoyl-1-acylglycerol-3-phosphate O-acyltransferase (EC 2.3.1.51), encoded by K8O98_RS03020 [WP_005297287.1] or ET1_RS15090.
- CTP + H+ + 1,2-diisotetradecanoyl-sn-glycerol 3-phosphate (12-methyl-tridecanoyl, iso-C14) -> CDP-1,2-diisotetradecanoylglycerol (12-methyl-tridecanoyl, iso-C14) + Diphosphate in the cytosol. isotetradecanoyl-phosphatidate cytidylyltransferase (EC 2.7.7.41), encoded by cdsA [WP_005294973.1] or ET1_RS07320.
- CDP-1,2-diisotetradecanoylglycerol (12-methyl-tridecanoyl, iso-C14) + Glycerol 3-phosphate -> CMP + H+ + Phosphatidylglycerophosphate (12-methyltridecanoyl, iso-C14) in the cytosol. isotetradecanoyl-CDPdiacylglycerolsn-glycerol-3-phosphate 3-phosphatidyltransferase (EC 2.7.8.5), encoded by ET1_RS03440 or pgsA [WP_005287119.1].
- H2O + Phosphatidylglycerophosphate (12-methyltridecanoyl, iso-C14) -> Phosphatidylglycerol (12-methyltridecanoyl, iso-C14) + phosphate in the cytosol. isotetradecanoyl-Phosphatidylglycerophosphate phosphohydrolase (EC 3.1.3.27), encoded by ET1_RS13615 or pgpA [WP_005283418.1].
- CDP-1,2-diisotetradecanoylglycerol (12-methyl-tridecanoyl, iso-C14) + L-serine -> CMP + H+ + Phosphatidylserine (12-methyl-tridecanoyl, iso-C14) in the cytosol. isotetradecanoyl-CDPdiacylglycerol-serine O-phosphatidyltransferase (EC 2.7.8.8), encoded by ET1_RS06480.
- H+ + Phosphatidylserine (12-methyl-tridecanoyl, iso-C14) -> CO2 + Phosphatidylethanolamine (12-methyl-tridecanoyl, iso-C14) in the cytosol. isotetradecanoyl-phosphatidylserine decarboxylase (EC 4.1.1.65), encoded by ET1_RS10940 or WP_035594140.1.
- Glycerol 3-phosphate + H+ + fa3coa,Iso-C15:0 CoA Isopentadecanoyl-CoA -> 1-isopentadecanoyl-sn-glycerol 3-phosphate (13-methyl-tetradecanoyl, iso-C15) + CoA in the cytosol. isopentadecanoyl-glycerol-3-phosphate O-acyltransferase (EC 2.3.1.15), encoded by (WP_005281651.1 or ET1_RS15010) or (ET1_RS10155 and ET1_RS03185).
- 1-isopentadecanoyl-sn-glycerol 3-phosphate (13-methyl-tetradecanoyl, iso-C15) + fa3coa,Iso-C15:0 CoA Isopentadecanoyl-CoA -> CoA + H+ + 1,2-diisopentadecanoyl-sn-glycerol 3-phosphate (13-methyl-tetradecanoyl, iso-C15) in the cytosol. isopentadecanoyl-1-acylglycerol-3-phosphate O-acyltransferase (EC 2.3.1.51), encoded by K8O98_RS03020 [WP_005297287.1] or ET1_RS15090.
- CTP + H+ + 1,2-diisopentadecanoyl-sn-glycerol 3-phosphate (13-methyl-tetradecanoyl, iso-C15) -> CDP-1,2-diisopentadecanoylglycerol (13-methyl-tetradecanoyl, iso-C15) + Diphosphate in the cytosol. isopentadecanoyl-phosphatidate cytidylyltransferase (EC 2.7.7.41), encoded by ET1_RS07320 or cdsA [WP_005294973.1].
- CDP-1,2-diisopentadecanoylglycerol (13-methyl-tetradecanoyl, iso-C15) + Glycerol 3-phosphate -> CMP + H+ + Phosphatidylglycerophosphate (13-methyltetradecanoyl, iso-C15) in the cytosol. isopentadecanoyl-CDPdiacylglycerolsn-glycerol-3-phosphate 3-phosphatidyltransferase (EC 2.7.8.5), encoded by ET1_RS03440 or pgsA [WP_005287119.1].
- H2O + Phosphatidylglycerophosphate (13-methyltetradecanoyl, iso-C15) -> Phosphatidylglycerol (13-methyltetradecanoyl, iso-C15) + phosphate in the cytosol. isopentadecanoyl-Phosphatidylglycerophosphate phosphohydrolase (EC 3.1.3.27), encoded by ET1_RS13615 or pgpA [WP_005283418.1].
- CDP-1,2-diisopentadecanoylglycerol (13-methyl-tetradecanoyl, iso-C15) + L-serine -> CMP + H+ + Phosphatidylserine (13-methyl-tetradecanoyl, iso-C15) in the cytosol. isopentadecanoyl-CDPdiacylglycerol-serine O-phosphatidyltransferase (EC 2.7.8.8), encoded by ET1_RS06480.
- H+ + Phosphatidylserine (13-methyl-tetradecanoyl, iso-C15) -> CO2 + Phosphatidylethanolamine (13-methyl-tetradecanoyl, iso-C15) in the cytosol. isopentadecanoyl-phosphatidylserine decarboxylase (EC 4.1.1.65), encoded by ET1_RS10940 or WP_035594140.1.
- Glycerol 3-phosphate + H+ + fa6coa,Iso-C16:0 CoA Isohexadecanoyl-CoA -> 1-isohexadecanoyl-sn-glycerol 3-phosphate (14-methyl-pentadecanoyl, iso-C16) + CoA in the cytosol. isohexadecanoyl-glycerol-3-phosphate O-acyltransferase (EC 2.3.1.15), encoded by (WP_005281651.1 or ET1_RS15010) or (ET1_RS10155 and ET1_RS03185).
- 1-isohexadecanoyl-sn-glycerol 3-phosphate (14-methyl-pentadecanoyl, iso-C16) + fa6coa,Iso-C16:0 CoA Isohexadecanoyl-CoA -> CoA + H+ + 1,2-diisohexadecanoyl-sn-glycerol 3-phosphate (14-methyl-pentadecanoyl, iso-C16) in the cytosol. isohexadecanoyl-1-acylglycerol-3-phosphate O-acyltransferase (EC 2.3.1.51), encoded by ET1_RS15090 or K8O98_RS03020 [WP_005297287.1].
- CTP + H+ + 1,2-diisohexadecanoyl-sn-glycerol 3-phosphate (14-methyl-pentadecanoyl, iso-C16) -> CDP-1,2-diisohexadecanoylglycerol (14-methyl-pentadecanoyl, iso-C16) + Diphosphate in the cytosol. isohexadecanoyl-phosphatidate cytidylyltransferase (EC 2.7.7.41), encoded by cdsA [WP_005294973.1] or ET1_RS07320.
- CDP-1,2-diisohexadecanoylglycerol (14-methyl-pentadecanoyl, iso-C16) + Glycerol 3-phosphate -> CMP + H+ + Phosphatidylglycerophosphate (14-methylpentadecanoyl, iso-C16) in the cytosol. isohexadecanoyl-CDPdiacylglycerolsn-glycerol-3-phosphate 3-phosphatidyltransferase (EC 2.7.8.5), encoded by ET1_RS03440 or pgsA [WP_005287119.1].
- H2O + Phosphatidylglycerophosphate (14-methylpentadecanoyl, iso-C16) -> Phosphatidylglycerol (14-methylpentadecanoyl, iso-C16) + phosphate in the cytosol. isohexadecanoyl-Phosphatidylglycerophosphate phosphohydrolase (EC 3.1.3.27), encoded by ET1_RS13615 or pgpA [WP_005283418.1].
- CDP-1,2-diisohexadecanoylglycerol (14-methyl-pentadecanoyl, iso-C16) + L-serine -> CMP + H+ + Phosphatidylserine (14-methyl-pentadecanoyl, iso-C16) in the cytosol. isohexadecanoyl-CDPdiacylglycerol-serine O-phosphatidyltransferase (EC 2.7.8.8), encoded by ET1_RS06480.
- H+ + Phosphatidylserine (14-methyl-pentadecanoyl, iso-C16) -> CO2 + Phosphatidylethanolamine (14-methyl-pentadecanoyl, iso-C16) in the cytosol. isohexadecanoyl-phosphatidylserine decarboxylase (EC 4.1.1.65), encoded by WP_035594140.1 or ET1_RS10940.
- Glycerol 3-phosphate + fa11coa, Iso-C17:0 CoA Isoheptadecanoyl-CoA -> 1-isoheptadecanoyl-sn-glycerol 3-phosphate (15-methyl-hexadecanoyl, iso-C17) + CoA in the cytosol. isoheptadecanoyl-glycerol-3-phosphate O-acyltransferase (EC 2.3.1.15), encoded by (ET1_RS15010 or WP_005281651.1) or (ET1_RS10155 and ET1_RS03185).
- 1-isoheptadecanoyl-sn-glycerol 3-phosphate (15-methyl-hexadecanoyl, iso-C17) + fa11coa, Iso-C17:0 CoA Isoheptadecanoyl-CoA -> CoA + 1,2-diisoheptadecanoyl-sn-glycerol 3-phosphate (15-methyl-hexadecanoyl, iso-C17) in the cytosol. isoheptadecanoyl-1-acylglycerol-3-phosphate O-acyltransferase (EC 2.3.1.51), encoded by ET1_RS15090 or K8O98_RS03020 [WP_005297287.1].
- CTP + H+ + 1,2-diisoheptadecanoyl-sn-glycerol 3-phosphate (15-methyl-hexadecanoyl, iso-C17) -> CDP-1,2-diisoheptadecanoylglycerol (15-methyl-hexadecanoyl, iso-C17) + Diphosphate in the cytosol. isoheptadecanoyl-phosphatidate cytidylyltransferase (EC 2.7.7.41), encoded by ET1_RS07320 or cdsA [WP_005294973.1].
- CDP-1,2-diisoheptadecanoylglycerol (15-methyl-hexadecanoyl, iso-C17) + Glycerol 3-phosphate -> CMP + H+ + Phosphatidylglycerophosphate (15-methyl-hexadecanoyl, iso-C17) in the cytosol. isoheptadecanoyl-CDPdiacylglycerolsn-glycerol-3-phosphate 3-phosphatidyltransferase (EC 2.7.8.5), encoded by ET1_RS03440 or pgsA [WP_005287119.1].
- H2O + Phosphatidylglycerophosphate (15-methyl-hexadecanoyl, iso-C17) -> Phosphatidylglycerol (15-methyl-hexadecanoyl, iso-C17) + phosphate in the cytosol. isoheptadecanoyl-Phosphatidylglycerophosphate phosphohydrolase (EC 3.1.3.27), encoded by ET1_RS13615 or pgpA [WP_005283418.1].
- CDP-1,2-diisoheptadecanoylglycerol (15-methyl-hexadecanoyl, iso-C17) + L-serine -> CMP + H+ + Phosphatidylserine (15-methyl-hexadecanoyl, iso-C17) in the cytosol. isoheptadecanoyl-CDPdiacylglycerol-serine O-phosphatidyltransferase (EC 2.7.8.8), encoded by ET1_RS06480.
- H+ + Phosphatidylserine (15-methyl-hexadecanoyl, iso-C17) -> CO2 + Phosphatidylethanolamine (15-methyl-hexadecanoyl, iso-C17) in the cytosol. isoheptadecanoyl-phosphatidylserine decarboxylase (EC 4.1.1.65), encoded by ET1_RS10940 or WP_035594140.1.
- Glycerol 3-phosphate + NAD+ <-> Dihydroxyacetone phosphate + H+ + NADH in the cytosol. Glycerol-3-Phosphate Dehydrogenase (NAD) (EC 1.1.1.94), encoded by ET1_RS09605 or ET1_RS09605.
- Dihydroxyacetone phosphate + H2O -> glycerone + phosphate in the cytosol. Alkaline Phosphatase (EC 3.1.3.1), encoded by (ET1_RS12325 or WP_005296419.1) or yidA [WP_005291111.1].
- Acyl coenzyme A + Dihydroxyacetone phosphate <-> 1-acylglycerone 3-phosphate(2-) + CoA + H+ in the cytosol. Acyl-CoA:glycerone-phosphate O-acyltransferase, encoded by ET1_RS11280 or WP_005289706.1.
- Glycerol 3-phosphate + NADP+ -> Dihydroxyacetone phosphate + H+ + NADPH in the cytosol. glycerol-3-phosphate dehydrogenase (NADP) (EC 1.1.1.94), encoded by ET1_RS09605 or ET1_RS09605.
- Glycerol 3-phosphate + Ubiquinone-8 -> Dihydroxyacetone phosphate + Ubiquinol-8 in the cytosol. glycerol-3-phosphate dehydrogenase (ubiquinone-8) (EC 1.1.99.5), encoded by gpsA [WP_005290996.1] or WP_005295468.1.
- Glycerol 3-phosphate + Menaquinone 8 -> Dihydroxyacetone phosphate + Menaquinol 8 in the cytosol. glycerol-3-phosphate dehydrogenase (menaquinone-8) (EC 1.1.99.5), encoded by ET1_RS08985 or (ET1_RS11615 and (WP_005296191.1 or ET1_RS11620)).
- 2-Demethylmenaquinone 8 + Glycerol 3-phosphate -> 2-Demethylmenaquinol 8 + Dihydroxyacetone phosphate in the cytosol. glycerol-3-phosphate dehydrogenase (demethylmenaquinone-8) (EC 1.1.99.5), encoded by ET1_RS08985 or (ET1_RS11615 and (WP_005296191.1 or ET1_RS11620)).
- FAD + Glycerol 3-phosphate -> Dihydroxyacetone phosphate + FADH2 in the cytosol. glycerol 3 phosphate dehydrogenase FAD irreversible, encoded by (WP_005296191.1 or ET1_RS11620) or ET1_RS08985 or ET1_RS11615 or (gpsA [WP_005290996.1] or WP_005295468.1).
- CDP-1,2-ditetradecanoylglycerol + L-serine -> CMP + H+ + phosphatidylserine (ditetradecanoyl, n-C14:0) in the cytosol. Phosphatidylserine syntase (n-C14:0) (EC 2.7.8.8), encoded by ET1_RS06480.
- H+ + phosphatidylserine (ditetradecanoyl, n-C14:0) -> CO2 + phosphatidylethanolamine (ditetradecanoyl, n-C14:0) in the cytosol. Phosphatidylserine decarboxylase (n-C14:0) (EC 4.1.1.65), encoded by ET1_RS10940 or WP_035594140.1.
- N-Acyl-L-amino acid + H2O <-> R total + H+ + L-2-Amino acid in the cytosol. N-Acyl-L-amino-acid amidohydrolase, encoded by WP_005283820.1.
- choline phosphate(1-) + CTP + H+ -> CDPcholine + Diphosphate in the cytosol. Choline Phosphate Cytididyltransferase (EC 2.7.7.15), encoded by WP_071526336.1.
- 1-Alkenyl-2-acylglycerol + CDPcholine <-> Choline plasmalogen + CMP + H+ in the cytosol. CDPcholine:1-alkenyl-2-acylglycerol cholinephosphotransferase, encoded by cobS [WP_005285293.1].
- CTP + H+ + N-Trimethyl-2-aminoethylphosphonate -> CMP-N-trimethyl-2-aminoethylphosphonate + Diphosphate in the cytosol. Choline-Phosphate Cytidylyltransferase (EC 2.7.7.15), encoded by WP_071526336.1.
- 1,2-Diacyl-sn-glycerol (didodecanoyl, n-C12:0) + ATP -> ADP + H+ + 1,2-didodecanoyl-sn-glycerol 3-phosphate in the cytosol. diacylglycerol kinase (n-C12:0) (EC 2.7.1.107), encoded by K8O98_RS03105 [WP_005280797.1] or ET1_RS15005.
- 1,2-Diacyl-sn-glycerol (ditetradecanoyl, n-C14:0) + ATP -> ADP + H+ + 1,2-ditetradecanoyl-sn-glycerol 3-phosphate in the cytosol. diacylglycerol kinase (n-C14:0) (EC 2.7.1.107), encoded by ET1_RS15005 or K8O98_RS03105 [WP_005280797.1].
- 1,2-Diacyl-sn-glycerol (ditetradec-7-enoyl, n-C14:1) + ATP -> ADP + H+ + 1,2-ditetradec-7-enoyl-sn-glycerol 3-phosphate in the cytosol. diacylglycerol kinase (n-C14:1) (EC 2.7.1.107), encoded by ET1_RS15005 or K8O98_RS03105 [WP_005280797.1].
- 1,2-Diacyl-sn-glycerol (dihexadecanoyl, n-C16:0) + ATP -> ADP + H+ + 1,2-dihexadecanoyl-sn-glycerol 3-phosphate in the cytosol. diacylglycerol kinase (n-C16:0) (EC 2.7.1.107), encoded by K8O98_RS03105 [WP_005280797.1] or ET1_RS15005.
- 1,2-Diacyl-sn-glycerol (dihexadec-9-enoyl, n-C16:1) + ATP -> ADP + H+ + 1,2-dihexadec-9-enoyl-sn-glycerol 3-phosphate in the cytosol. diacylglycerol kinase (n-C16:1) (EC 2.7.1.107), encoded by ET1_RS15005 or K8O98_RS03105 [WP_005280797.1].
- 1,2-Diacyl-sn-glycerol (dioctadecanoyl, n-C18:0) + ATP -> ADP + H+ + 1,2-dioctadecanoyl-sn-glycerol 3-phosphate in the cytosol. diacylglycerol kinase (n-C18:0) (EC 2.7.1.107), encoded by ET1_RS15005 or K8O98_RS03105 [WP_005280797.1].
- 1,2-Diacyl-sn-glycerol (dioctadec-11-enoyl, n-C18:1) + ATP -> ADP + H+ + 1,2-dioctadec-11-enoyl-sn-glycerol 3-phosphate in the cytosol. diacylglycerol kinase (n-C18:1) (EC 2.7.1.107), encoded by K8O98_RS03105 [WP_005280797.1] or ET1_RS15005.
- (2-Aminoethyl)phosphonate + CTP + H+ -> CMP-2-aminoethylphosphonate + Diphosphate in the cytosol. Ethanolamine-Phosphate Cytidylyltransferase (EC 2.7.7.14), encoded by ET1_RS08480.
- sn-Glycero-3-phosphocholine + H2O -> Choline + Glycerol 3-phosphate + H+ in the cytosol. Glycerophosphodiester Phosphodiesterase (Glycerophosphocholine) (EC 3.1.4.2, 3.1.4.46), encoded by (ugpQ [WP_005290584.1] or ET1_RS09010 or WP_005289865.1) or ET1_RS11605.
- Choline + NADP+ <-> betaine aldehyde + H+ + NADPH in the cytosol. Choline dehydrogenase (NADP), encoded by ET1_RS07450 or WP_005283010.1 or ET1_RS01610.
- 1,2-Dianteisoheptadecanoyl-sn-glycerol + ATP -> ADP + H+ + 1,2-dianteisoheptadecanoyl-sn-glycerol 3-phosphate (14-methyl-hexadecanoyl, anteiso-C17) in the cytosol. anteisoheptadecanoyl-Diacylglycerol kinase (EC 2.7.1.107), encoded by K8O98_RS03105 [WP_005280797.1] or ET1_RS15005.
- 1,2-Dianteisopentadecanoyl-sn-glycerol + ATP -> ADP + H+ + 1,2-dianteisopentadecanoyl-sn-glycerol 3-phosphate (12-methyl-tetradecanoyl, anteiso-C15) in the cytosol. anteisopentadecanoyl-Diacylglycerol kinase (EC 2.7.1.107), encoded by ET1_RS15005 or K8O98_RS03105 [WP_005280797.1].
- 1,2-Diisoheptadecanoyl-sn-glycerol + ATP -> ADP + H+ + 1,2-diisoheptadecanoyl-sn-glycerol 3-phosphate (15-methyl-hexadecanoyl, iso-C17) in the cytosol. isoheptadecanoyl-Diacylglycerol kinase (EC 2.7.1.107), encoded by K8O98_RS03105 [WP_005280797.1] or ET1_RS15005.
- 1,2-Diisohexadecanoyl-sn-glycerol + ATP -> ADP + H+ + 1,2-diisohexadecanoyl-sn-glycerol 3-phosphate (14-methyl-pentadecanoyl, iso-C16) in the cytosol. isohexadecanoyl-Diacylglycerol kinase (EC 2.7.1.107), encoded by K8O98_RS03105 [WP_005280797.1] or ET1_RS15005.
- 1,2-Diisopentadecanoyl-sn-glycerol + ATP -> ADP + H+ + 1,2-diisopentadecanoyl-sn-glycerol 3-phosphate (13-methyl-tetradecanoyl, iso-C15) in the cytosol. isopentadecanoyl-Diacylglycerol kinase (EC 2.7.1.107), encoded by K8O98_RS03105 [WP_005280797.1] or ET1_RS15005.
- 1,2-Diisotetradecanoyl-sn-glycerol + ATP -> ADP + H+ + 1,2-diisotetradecanoyl-sn-glycerol 3-phosphate (12-methyl-tridecanoyl, iso-C14) in the cytosol. isotetradecanoyl-Diacylglycerol kinase (EC 2.7.1.107), encoded by K8O98_RS03105 [WP_005280797.1] or ET1_RS15005.
- 2-Acyl-Sn-Glycero-3-Phosphocholine <-> lysophosphatidylcholine in the cytosol. Lysolecithin 2,3-acylmutase, encoded by ET1_RS10640 or glmM [WP_005281333.1].
- 1-Acyl-sn-glycero-3-phosphoethanolamine (n-C12:0) + H2O -> laurate + sn-Glycero-3-phosphoethanolamine + H+ in the cytosol. Lysophospholipase L1 (2-acylglycerophosphoethanolamine, n-C12:0) (EC 3.1.1.5), encoded by WP_005295508.1 or ET1_RS09140.
- sn-Glycero-3-phosphoethanolamine + H2O -> Ethanolamine + Glycerol 3-phosphate + H+ in the cytosol. Glycerophosphodiester phosphodiesterase (Glycerophosphoethanolamine) (EC 3.1.4.46), encoded by (ugpQ [WP_005290584.1] or ET1_RS09010 or WP_005289865.1) or ET1_RS11605.
- 1-Acyl-sn-glycero-3-phosphoethanolamine (n-C14:0) + H2O -> sn-Glycero-3-phosphoethanolamine + H+ + tetradecanoate (n-C14:0) in the cytosol. Lysophospholipase L1 (2-acylglycerophosphoethanolamine, n-C14:0) (EC 3.1.1.5), encoded by WP_005295508.1 or ET1_RS09140.
- 1-Acyl-sn-glycero-3-phosphoethanolamine (n-C14:1) + H2O -> sn-Glycero-3-phosphoethanolamine + H+ + tetradecenoate (n-C14:1) in the cytosol. Lysophospholipase L1 (2-acylglycerophosphoethanolamine, n-C14:1) (EC 3.1.1.5), encoded by ET1_RS09140 or WP_005295508.1.
- 1-Acyl-sn-glycero-3-phosphoethanolamine (n-C16:0) + H2O -> sn-Glycero-3-phosphoethanolamine + H+ + Hexadecanoate (n-C16:0) in the cytosol. Lysophospholipase L1 (2-acylglycerophosphoethanolamine, n-C16:0) (EC 3.1.1.5), encoded by ET1_RS09140 or WP_005295508.1.
- 1-Acyl-sn-glycero-3-phosphoethanolamine (n-C16:1) + H2O -> sn-Glycero-3-phosphoethanolamine + H+ + Hexadecenoate (n-C16:1) in the cytosol. Lysophospholipase L1 (2-acylglycerophosphoethanolamine, n-C16:1) (EC 3.1.1.5), encoded by ET1_RS09140 or WP_005295508.1.
- 1-Acyl-sn-glycero-3-phosphoethanolamine (n-C18:0) + H2O -> sn-Glycero-3-phosphoethanolamine + H+ + octadecanoate (n-C18:0) in the cytosol. Lysophospholipase L1 (2-acylglycerophosphoethanolamine, n-C18:0) (EC 3.1.1.5), encoded by ET1_RS09140 or WP_005295508.1.
- 1-Acyl-sn-glycero-3-phosphoethanolamine (n-C18:1) + H2O -> sn-Glycero-3-phosphoethanolamine + H+ + octadecenoate (n-C18:1) in the cytosol. Lysophospholipase L1 (2-acylglycerophosphoethanolamine, n-C18:1) (EC 3.1.1.5), encoded by WP_005295508.1 or ET1_RS09140.
- 1-Acyl-sn-glycero-3-phosphoglycerol (n-C12:0) + H2O -> laurate + Glycerophosphoglycerol + H+ in the cytosol. Lysophospholipase L1 (2-acylglycerophosphoglycerol, n-C12:0) (EC 3.1.1.5), encoded by ET1_RS09140 or WP_005295508.1.
- Glycerophosphoglycerol + H2O -> Glycerol 3-phosphate + Glycerol + H+ in the cytosol. Glycerophosphodiester phosphodiesterase (Glycerophosphoglycerol) (EC 3.1.4.46), encoded by (ET1_RS09010 or WP_005289865.1 or ugpQ [WP_005290584.1]) or ET1_RS11605.
- 1-Acyl-sn-glycero-3-phosphoglycerol (n-C14:0) + H2O -> Glycerophosphoglycerol + H+ + tetradecanoate (n-C14:0) in the cytosol. Lysophospholipase L1 (2-acylglycerophosphoglycerol, n-C14:0) (EC 3.1.1.5), encoded by WP_005295508.1 or ET1_RS09140.
- 1-Acyl-sn-glycero-3-phosphoglycerol (n-C14:1) + H2O -> Glycerophosphoglycerol + H+ + tetradecenoate (n-C14:1) in the cytosol. Lysophospholipase L1 (2-acylglycerophosphoglycerol, n-C14:1) (EC 3.1.1.5), encoded by WP_005295508.1 or ET1_RS09140.
- 1-Acyl-sn-glycero-3-phosphoglycerol (n-C16:0) + H2O -> Glycerophosphoglycerol + H+ + Hexadecanoate (n-C16:0) in the cytosol. Lysophospholipase L1 (2-acylglycerophosphoglycerol, n-C16:0) (EC 3.1.1.5), encoded by WP_005295508.1 or ET1_RS09140.
- 1-Acyl-sn-glycero-3-phosphoglycerol (n-C16:1) + H2O -> Glycerophosphoglycerol + H+ + Hexadecenoate (n-C16:1) in the cytosol. Lysophospholipase L1 (2-acylglycerophosphoglycerol, n-C16:1) (EC 3.1.1.5), encoded by ET1_RS09140 or WP_005295508.1.
- 1-Acyl-sn-glycero-3-phosphoglycerol (n-C18:0) + H2O -> Glycerophosphoglycerol + H+ + octadecanoate (n-C18:0) in the cytosol. Lysophospholipase L1 (2-acylglycerophosphoglycerol, n-C18:0) (EC 3.1.1.5), encoded by ET1_RS09140 or WP_005295508.1.
- 1-Acyl-sn-glycero-3-phosphoglycerol (n-C18:1) + H2O -> Glycerophosphoglycerol + H+ + octadecenoate (n-C18:1) in the cytosol. Lysophospholipase L1 (2-acylglycerophosphoglycerol, n-C18:1) (EC 3.1.1.5), encoded by WP_005295508.1 or ET1_RS09140.
- 2-dodecanoyl-sn-glycerol 3-phosphate + H2O -> laurate + Glycerol 3-phosphate + 2 H+ in the cytosol. Lysophospholipase L2 (2-acylglycerophosphotidate, n-C12:0) (EC 3.1.1.5), encoded by WP_005295508.1 or ET1_RS09140.
- 2-tetradecanoyl-sn-glycerol 3-phosphate + H2O -> Glycerol 3-phosphate + 2 H+ + tetradecanoate (n-C14:0) in the cytosol. Lysophospholipase L2 (2-acylglycerophosphotidate, n-C14:0) (EC 3.1.1.5), encoded by ET1_RS09140 or WP_005295508.1.
- 2-tetradec-7-enoyl-sn-glycerol 3-phosphate + H2O -> Glycerol 3-phosphate + 2 H+ + tetradecenoate (n-C14:1) in the cytosol. Lysophospholipase L2 (2-acylglycerophosphotidate, n-C14:1) (EC 3.1.1.5), encoded by WP_005295508.1 or ET1_RS09140.
- 2-hexadecanoyl-sn-glycerol 3-phosphate + H2O -> Glycerol 3-phosphate + 2 H+ + Hexadecanoate (n-C16:0) in the cytosol. Lysophospholipase L2 (2-acylglycerophosphotidate, n-C16:0) (EC 3.1.1.5), encoded by ET1_RS09140 or WP_005295508.1.
- 2-hexadec-9-enoyl-sn-glycerol 3-phosphate + H2O -> Glycerol 3-phosphate + 2 H+ + Hexadecenoate (n-C16:1) in the cytosol. Lysophospholipase L2 (2-acylglycerophosphotidate, n-C16:1) (EC 3.1.1.5), encoded by WP_005295508.1 or ET1_RS09140.
- 2-octadecanoyl-sn-glycerol 3-phosphate + H2O -> Glycerol 3-phosphate + 2 H+ + octadecanoate (n-C18:0) in the cytosol. Lysophospholipase L2 (2-acylglycerophosphotidate, n-C18:0) (EC 3.1.1.5), encoded by ET1_RS09140 or WP_005295508.1.
- 2-octadec-11-enoyl-sn-glycerol 3-phosphate + H2O -> Glycerol 3-phosphate + 2 H+ + octadecenoate (n-C18:1) in the cytosol. Lysophospholipase L2 (2-acylglycerophosphotidate, n-C18:1) (EC 3.1.1.5), encoded by ET1_RS09140 or WP_005295508.1.
- 2-Acyl-sn-glycero-3-phosphoethanolamine (n-C12:0) + H2O -> laurate + sn-Glycero-3-phosphoethanolamine + H+ in the cytosol. Lysophospholipase L2 (2-acylglycerophosphoethanolamine, n-C12:0) (EC 3.1.1.5), encoded by ET1_RS09140 or WP_005295508.1.
- 2-Acyl-sn-glycero-3-phosphoethanolamine (n-C14:0) + H2O -> sn-Glycero-3-phosphoethanolamine + H+ + tetradecanoate (n-C14:0) in the cytosol. Lysophospholipase L2 (2-acylglycerophosphoethanolamine, n-C14:0) (EC 3.1.1.5), encoded by ET1_RS09140 or WP_005295508.1.
- 2-Acyl-sn-glycero-3-phosphoethanolamine (n-C14:1) + H2O -> sn-Glycero-3-phosphoethanolamine + H+ + tetradecenoate (n-C14:1) in the cytosol. Lysophospholipase L2 (2-acylglycerophosphoethanolamine, n-C14:1) (EC 3.1.1.5), encoded by WP_005295508.1 or ET1_RS09140.
- 2-Acyl-sn-glycero-3-phosphoethanolamine (n-C16:0) + H2O -> sn-Glycero-3-phosphoethanolamine + H+ + Hexadecanoate (n-C16:0) in the cytosol. Lysophospholipase L2 (2-acylglycerophosphoethanolamine, n-C16:0) (EC 3.1.1.5), encoded by WP_005295508.1 or ET1_RS09140.
- 2-Acyl-sn-glycero-3-phosphoethanolamine (n-C16:1) + H2O -> sn-Glycero-3-phosphoethanolamine + H+ + Hexadecenoate (n-C16:1) in the cytosol. Lysophospholipase L2 (2-acylglycerophosphoethanolamine, n-C16:1) (EC 3.1.1.5), encoded by ET1_RS09140 or WP_005295508.1.
- 2-Acyl-sn-glycero-3-phosphoethanolamine (n-C18:0) + H2O -> sn-Glycero-3-phosphoethanolamine + H+ + octadecanoate (n-C18:0) in the cytosol. Lysophospholipase L2 (2-acylglycerophosphoethanolamine, n-C18:0) (EC 3.1.1.5), encoded by WP_005295508.1 or ET1_RS09140.
- 2-Acyl-sn-glycero-3-phosphoethanolamine (n-C18:1) + H2O -> sn-Glycero-3-phosphoethanolamine + H+ + octadecenoate (n-C18:1) in the cytosol. Lysophospholipase L2 (2-acylglycerophosphoethanolamine, n-C18:1) (EC 3.1.1.5), encoded by WP_005295508.1 or ET1_RS09140.
- 2-Acyl-sn-glycero-3-phosphoglycerol (n-C12:0) + H2O -> laurate + Glycerophosphoglycerol + H+ in the cytosol. Lysophospholipase L2 (2-acylglycerophosphoglycerol, n-C12:0) (EC 3.1.1.5), encoded by WP_005295508.1 or ET1_RS09140.
- 2-Acyl-sn-glycero-3-phosphoglycerol (n-C14:0) + H2O -> Glycerophosphoglycerol + H+ + tetradecanoate (n-C14:0) in the cytosol. Lysophospholipase L2 (2-acylglycerophosphoglycerol, n-C14:0) (EC 3.1.1.5), encoded by WP_005295508.1 or ET1_RS09140.
- 2-Acyl-sn-glycero-3-phosphoglycerol (n-C14:1) + H2O -> Glycerophosphoglycerol + H+ + tetradecenoate (n-C14:1) in the cytosol. Lysophospholipase L2 (2-acylglycerophosphoglycerol, n-C14:1) (EC 3.1.1.5), encoded by WP_005295508.1 or ET1_RS09140.
- 2-Acyl-sn-glycero-3-phosphoglycerol (n-C16:0) + H2O -> Glycerophosphoglycerol + H+ + Hexadecanoate (n-C16:0) in the cytosol. Lysophospholipase L2 (2-acylglycerophosphoglycerol, n-C16:0) (EC 3.1.1.5), encoded by WP_005295508.1 or ET1_RS09140.
- 2-Acyl-sn-glycero-3-phosphoglycerol (n-C16:1) + H2O -> Glycerophosphoglycerol + H+ + Hexadecenoate (n-C16:1) in the cytosol. Lysophospholipase L2 (2-acylglycerophosphoglycerol, n-C16:1) (EC 3.1.1.5), encoded by ET1_RS09140 or WP_005295508.1.
- 2-Acyl-sn-glycero-3-phosphoglycerol (n-C18:0) + H2O -> Glycerophosphoglycerol + H+ + octadecanoate (n-C18:0) in the cytosol. Lysophospholipase L2 (2-acylglycerophosphoglycerol, n-C18:0) (EC 3.1.1.5), encoded by WP_005295508.1 or ET1_RS09140.
- 2-Acyl-sn-glycero-3-phosphoglycerol (n-C18:1) + H2O -> Glycerophosphoglycerol + H+ + octadecenoate (n-C18:1) in the cytosol. Lysophospholipase L2 (2-acylglycerophosphoglycerol, n-C18:1) (EC 3.1.1.5), encoded by WP_005295508.1 or ET1_RS09140.
- H2O + Serine phosphoethanolamine <-> O-phosphonatoethanaminium(1-) + H+ + L-serine in the cytosol. Serine-phosphoethanolamine ethanolaminephosphohydrolase, encoded by WP_050772762.1 or ET1_RS15110 or ET1_RS08730.
- CTP + O-phosphonatoethanaminium(1-) + H+ -> CDP-ethanolamine(1-) + Diphosphate in the cytosol. Phosphoethanolamine Cytidyltransferase (EC 2.7.7.14), encoded by ET1_RS08480.
- 1-alkyl 2-acylglycerol + CDP-ethanolamine(1-) + H+ -> 1-alkyl 2-acylglycerol 3-phosphoethanolamine + CMP + H2O in the cytosol. Alkyl Acylglycerol Phosphoethanolamine Transferase, encoded by mraY [WP_005282621.1] or ET1_RS06820.
- S-Adenosyl-L-methionine + O-phosphonatoethanaminium(1-) <-> N-methylethanolaminium phosphate(1-) + S-Adenosyl-L-homocysteine + H+ in the cytosol. S-Adenosyl-L-Methionine:Ethanolamine-Phosphate N-Methyltransferase (EC 2.1.1.103), encoded by WP_035595388.1.
- N-methylethanolaminium phosphate(1-) + CTP + H+ <-> CDP-N-methylethanolamine + Diphosphate in the cytosol. CTP:N-methylethanolamine-phosphate cytidylyltransferase, encoded by ET1_RS12360 or ispD [WP_005281957.1].